One subsystem of AGORA2 Helicobacter pylori HLJHP256, a genome-scale metabolic model of Helicobacter pylori HLJHP256, version 2.01: 19 reactions and 8 genes.
Reactions are grouped by the subsystem they have in other AGORA2 strains.

reaction | equation | compartment | EC | gene rule | PMID
S-adenosylmethione:2-demthylmenaquinone methyltransferase (menaquinone 8) | 2-Demethylmenaquinone 8 + S-Adenosyl-L-methionine ⇌ S-Adenosyl-L-homocysteine + proton + Menaquinone 8 | cytoplasm | - | 1214221.3.821.peg | -
Chorismate dehydratase | chorismate → 3-[(1-Carboxyvinyl)oxy]benzoate + Water | cytoplasm | - | 1214221.3.1446.peg | -
Aminodeoxyfutalosine synthase | 3-[(1-Carboxyvinyl)oxy]benzoate + S-Adenosyl-L-methionine + Water → 6-Amino-6-deoxyfutalosine + Bicarbonate + L-methionine | cytoplasm | - | 1214221.3.35.peg | -
Aminodeoxyfutalosine deaminase | 6-Amino-6-deoxyfutalosine + Water → Futalosinate + Ammonium | cytoplasm | - | 1214221.3.583.peg | -
Futalosine hydrolase | Futalosinate + Water → Dehypoxanthine futalosinate + Hypoxanthine | cytoplasm | - | 1214221.3.583.peg | -
Dehypoxanthine futalosine:S-adenosyl-L-methionine oxidoreductase (cyclizing) | S-Adenosyl-L-methionine + Dehypoxanthine futalosinate → Cyclic dehypoxanthine futalosine + 5-Deoxyadenosine + proton + L-methionine | cytoplasm | - | 1214221.3.33.peg | -
1,4-dihydroxy-6-naphthoate synthase (predicted reaction) | Cyclic dehypoxanthine futalosine → 1,4-dihydroxy-6-naphthoate + D-Glyceraldehyde | cytoplasm | - | 1214221.3.521.peg | -
1,4-dihydroxy-6-naphthoate octaprenyltransferase (predicted reaction) | 1,4-dihydroxy-6-naphthoate + proton + all-trans-Octaprenyl diphosphate → 2-Demethylmenaquinol 8 + Carbon dioxide + Diphosphate | cytoplasm | - | 1214221.3.645.peg or 1214221.3.1224.peg | -
S-adenosylmethione:2-demthylmenaquinole methyltransferase (menaquinone 8) | 2-Demethylmenaquinol 8 + S-Adenosyl-L-methionine → S-Adenosyl-L-homocysteine + proton + Menaquinol 8 | cytoplasm | 2.1.1.163 | - | -
Aminodeoxyfutalosine nucleosidase | 6-Amino-6-deoxyfutalosine + Water → Adenine + Dehypoxanthine futalosinate + proton | cytoplasm | - | 1214221.3.583.peg | -
Chorismate pyruvate lyase | chorismate → 4-hydroxybenzoate + Pyruvate | cytoplasm | 4.1.3.40 | - | -
Hydroxybenzoate octaprenyltransferase | 4-hydroxybenzoate + all-trans-Octaprenyl diphosphate → 3-Octaprenyl-4-hydroxybenzoate + Diphosphate | cytoplasm | 2.5.1.39 | - | -
Octaprenyl-hydroxybenzoate decarboxylase | 3-Octaprenyl-4-hydroxybenzoate + proton → 2-Octaprenylphenol + Carbon dioxide | cytoplasm | 4.1.1.- | - | -
2-Octaprenylphenol hydroxylase (anaerobic) | 2-Octaprenylphenol + 2 ATP + 3 Water + Nicotinamide adenine dinucleotide → 2-Octaprenyl-6-hydroxyphenol + 2 ADP + 3 proton + Nicotinamide adenine dinucleotide - reduced + 2 hydrogenphosphate | cytoplasm | - | - | -
2-octaprenyl-6-hydroxyphenol methylase | 2-Octaprenyl-6-hydroxyphenol + S-Adenosyl-L-methionine → 2-Octaprenyl-6-methoxyphenol + S-Adenosyl-L-homocysteine + proton | cytoplasm | 2.1.1.222, 2.1.1.64 | - | -
2-octaprenyl-6-methoxyphenol hydroxylase (anaerobic) | 2-Octaprenyl-6-methoxyphenol + 2 ATP + 3 Water + Nicotinamide adenine dinucleotide → 2-Octaprenyl-6-methoxy-1,4-benzoquinol + 2 ADP + 3 proton + Nicotinamide adenine dinucleotide - reduced + 2 hydrogenphosphate | cytoplasm | 1.14.13.- | - | -
2-Octaprenyl-6-methoxy-benzoquinol methylase | 2-Octaprenyl-6-methoxy-1,4-benzoquinol + S-Adenosyl-L-methionine → 2-Octaprenyl-3-methyl-6-methoxy- 1,4-benzoquinol + S-Adenosyl-L-homocysteine + proton | cytoplasm | 2.1.1.201 | - | -
2-Octaprenyl-3-methyl-6-methoxy-1,4-benzoquinol hydroxylase (anaerobic) | 2-Octaprenyl-3-methyl-6-methoxy- 1,4-benzoquinol + 2 ATP + 3 Water + Nicotinamide adenine dinucleotide → 2-Octaprenyl-3-methyl-5-hydroxy-6-methoxy-1,4-benzoquinol + 2 ADP + 3 proton + Nicotinamide adenine dinucleotide - reduced + 2 hydrogenphosphate | cytoplasm | 1.14.13.- | - | -
3-Dimethylubiquinonol 3-methyltransferase | 2-Octaprenyl-3-methyl-5-hydroxy-6-methoxy-1,4-benzoquinol + S-Adenosyl-L-methionine → S-Adenosyl-L-homocysteine + proton + Ubiquinol-8 | cytoplasm | 2.1.1.64 | - | -

Subsystem: Ubiquinone and other terpenoid-quinone biosynthesis